Terpenoid backbone biosynthesis in Lactiplantibacillus plantarum
Subsystem of Lactobacillus plantarum strain MHO2.4 (Tjmoutinho/Lactobacillus), a genome-scale metabolic model of Lactiplantibacillus plantarum. It holds 9 reactions and 13 genes.
The model file names no subsystems; reactions are grouped by the subsystem or pathway that their identifiers have in BiGG, VMH, KEGG or MetaCyc, so a group may be only a fragment of its pathway.

1. ATP:(R)-mevalonate 5-phosphotransferase (rxn01607_c), EC 2.7.1.36
   ATP + Mevalonic acid <=> ADP + H+ + 5-phosphomevalonate  (cytosol)
   Genes: 1590_._336_._peg_._88 or (1590_._336_._peg_._1272 or 1590_._336_._peg_._1475 or 1590_._336_._peg_._435)

2. ATP:(R)-5-phosphomevalonate phosphotransferase (rxn02322_c), EC 2.7.4.2
   ATP + H+ + 5-phosphomevalonate <=> ADP + 5-diphosphomevalonate  (cytosol)
   Genes: 1590_._336_._peg_._90

3. ATP:(R)-5-diphosphomevalonate carboxy-lyase (adding ATP; isopentenyl-diphosphate-forming) (rxn00829_c), EC 4.1.1.33
   ATP + 5-diphosphomevalonate => ADP + Phosphate + CO2 + Isopentenyldiphosphate  (cytosol)
   Genes: 1590_._336_._peg_._89

4. trans,trans-Farnesyl-diphosphate:isopentenyl-diphosphate farnesyltranstransferase (rxn01486_c), EC 2.5.1.29
   Isopentenyldiphosphate + Farnesyldiphosphate => PPi + H+ + Geranylgeranyl diphosphate  (cytosol)
   Genes: (1590_._336_._peg_._726 or 1590_._336_._peg_._788) or 1590_._336_._peg_._787

5. Isopentenyl-diphosphate delta3-delta2-isomerase (rxn00830_c), EC 5.3.3.2
   Isopentenyldiphosphate <=> DMAPP  (cytosol)
   Genes: 1590_._336_._peg_._91

6. Dimethylallyl-diphosphate:isopentenyl-diphosphate (rxn01213_c), EC 2.5.1.1
   Isopentenyldiphosphate + DMAPP => PPi + H+ + Geranyldiphosphate  (cytosol)
   Genes: 1590_._336_._peg_._270

7. Geranyl-diphosphate:isopentenyl-diphosphate geranyltrans-transferase (rxn01466_c), EC 2.5.1.10
   Isopentenyldiphosphate + Geranyldiphosphate => PPi + H+ + Farnesyldiphosphate  (cytosol)
   Genes: 1590_._336_._peg_._270 or 1590_._336_._peg_._270

8. Undecaprenyl diphosphate synthase (rxn09345_c), EC 2.5.1.31
   8 Isopentenyldiphosphate + Farnesyldiphosphate <=> 8 PPi + 8 H+ + Bactoprenyl diphosphate  (cytosol)
   Genes: 1590_._336_._peg_._1879

9. (R)-Mevalonate:NAD+ oxidoreductase (CoA-acetylating) (rxn01500_c), EC 1.1.1.88
   2 NAD + CoA + Mevalonic acid <=> 2 NADH + 2 H+ + HMG-CoA  (cytosol)
   Genes: 1590_._336_._peg_._2487